Tetrahydrobiopterin metabolism in Streptococcus pneumoniae GA18068
Subsystem of AGORA2 Streptococcus pneumoniae GA18068, a genome-scale metabolic model of Streptococcus pneumoniae GA18068, version 2.01. It holds 3 reactions and 2 genes.

- 6,7-dihydrobiopterin + H+ + NADH -> NAD+ + 5,6,7,8-tetrahydrobiopterin in the cytosol. 6, 7-Dihydropteridine Reductase (EC 1.5.1.34), encoded by CN40_RS06135.
- GTP + H2O -> 7,8-dihydroneopterin 3-triphosphate(4-) + Formate + H+ in the cytosol. GTP Cyclohydrolase I (EC 3.5.4.16), encoded by 760794.3.293_1.peg.
- 6,7-dihydrobiopterin + H+ + NADPH -> NADP+ + 5,6,7,8-tetrahydrobiopterin in the cytosol. NADPH:6, 7-Dihydropteridine Oxidoreductase Ec:1.5.1.34, encoded by CN40_RS06135.

Genes: CN40_RS06135, 760794.3.293_1.peg